Lactobacillus_kullabergensis_Biut2GF (mSoraya/microbial_interactions): Amino acids and related molecules
Organism: Lactobacillus kullabergensis
8 reactions and 5 genes.
The model file names no subsystems; reactions are grouped by the subsystem or pathway that their identifiers have in BiGG, VMH, KEGG or MetaCyc, so a group may be only a fragment of its pathway.

1. Tetrahydrodipicolinate acetyltransferase, EC 2.3.1.-, 2.3.1.89
   Acetyl-CoA + H2O + 2,3,4,5-Tetrahydrodipicolinate -> Coenzyme A + N Acetyl L 2 amino 6 oxopimelate  (cytosol)
   Genes: WP_045928787.1

2. Acetyl L L diaminopimelate aminotransferase
   L-Glutamate + N Acetyl L 2 amino 6 oxopimelate -> 2-Oxoglutarate + N6 Acetyl LL 2 6 diaminopimelate  (cytosol)
   Genes: WP_045927638.1

3. N6 acetyl LL 2 6 diaminoheptanedioate amidohydrolase
   H2O + N6 Acetyl LL 2 6 diaminopimelate <-> LL-2,6-Diaminoheptanedioate + Acetate  (cytosol)
   Genes: WP_045928786.1

4. 5 deoxyribos 5 ylhomocysteinase, EC 4.4.1.21
   H2O + S-Ribosyl-L-homocysteine -> L-Homocysteine + D-Ribose  (cytosol)

5. L methionine R oxide reductase  trdrd
   Reduced thioredoxin + L methionine R oxide -> H2O + L-Methionine + Oxidized thioredoxin  (cytosol)
   Genes: WP_045928126.1

6. L methionine R oxide  H2O2
   Hydrogen peroxide + L-Methionine -> H2O + L methionine R oxide  (cytosol)
   Genes: WP_045928126.1

7. L methionine S oxide reductase  H2O2
   Hydrogen peroxide + L-Methionine -> H2O + L Methionine S oxide  (cytosol)
   Genes: WP_045928124.1

8. L methionine S oxide reductase  trdrd, EC 1.8.4.13, 1.8.4.14
   Reduced thioredoxin + L Methionine S oxide -> H2O + L-Methionine + Oxidized thioredoxin  (cytosol)
   Genes: WP_045928124.1